One subsystem of Reference model reut, a genome-scale metabolic model of Cupriavidus necator H16: 5 reactions and 9 genes.

1. 3,4-dihydroxy-3,4-dihydrofluorene dehydrogenase, EC 1.3.1.-
   (+)-(3S,4R)-cis-3,4-Dihydroxy-3,4-dihydrofluorene → 3,4-Dihydroxyfluorene + H2  (cytosol)
   Genes: (H16_B0734) or (H16_B0731)

2. 3,4-dihydroxyfluorene 4,4a-dioxygenase, EC 1.13.11.-
   3,4-Dihydroxyfluorene + Oxygen → 2-Hydroxy-4-(1-oxo-1,3-dihydro-2Hinden-2-ylidene)-but-2-enoic acid + H+  (cytosol)
   Genes: (H16_B0757) or (H16_B1109) or (H16_B1420) or (H16_B0223) or (H16_B1836) or (H16_A0633)

3. 2-Hydroxy-6-oxo-6-(2-hydroxyphenyl)-hexa-2,4-dienoate benzoylhydrolase, EC 3.7.1.8
   2-Hydroxy-6-oxo-6-(2-hydroxyphenyl)-hexa-2,4-dienoate + H2O → Salicylate + H+ + 2-Oxopent-4-enoate  (cytosol)
   Genes: H16_B0600

4. 1,2-dihydroxyfluorene 1,1a-dioxygenase, EC 1.13.11.-
   Oxygen + 1,2-Dihydroxyfluorene → 2-Hydroxy-4-(2-oxo-1,3-dihydro-2Hinden-1-ylidene)but-2-enoic acid + H+  (cytosol)
   Genes: (H16_B0757) or (H16_B1109) or (H16_B1420) or (H16_B0223) or (H16_B1836) or (H16_A0633)

5. 2-Hydroxy-6-oxo-6-(2-hydroxyphenoxy)-hexa-2,4-dienoate benzoylhydrolase, EC 3.7.1.8
   2-Hydroxy-6-oxo-6-(2-hydroxyphenoxy)-hexa-2,4-dienoate + H2O → H+ + Catechol + 2-Hydroxymuconate  (cytosol)
   Genes: H16_B0600

Subsystem: Fluorene degradation